KBase model GCF_000317575.1: Lysine degradation
Organism: Stanieria cyanosphaera PCC 7437
4 reactions and 4 genes.
The model file names no subsystems; reactions are grouped by the subsystem or pathway that their identifiers have in BiGG, VMH, KEGG or MetaCyc, so a group may be only a fragment of its pathway.

1. L-lysine carboxy-lyase (cadaverine-forming) (rxn00322_c0), EC 4.1.1.18
   L-Lysine + H+ → CO2 + Cadaverine  (cytosol)
   Genes: STA7437_RS04360

2. 6-Amino-2-oxohexanoate cyclation (rxn02916_c0)
   2-Oxo-6-aminocaproate → H2O + H+ + delta1-Piperideine-2-carboxylate  (cytosol)

3. Butanoyl-CoA:(acceptor) 2,3-oxidoreductase (rxn00868_c0), EC 1.3.1.44, 1.3.8.1
   NADH + H+ + Crotonyl-CoA → NAD + Butyryl-CoA  (cytosol)
   Genes: STA7437_RS14600 or STA7437_RS02175

4. N6-(L-1,3-Dicarboxypropyl)-L-lysine:NAD+ oxidoreductase (rxn01662_c0), EC 1.5.1.9
   H2O + NAD + Saccharopine ⇌ NADH + L-Glutamate + H+ + 2-Aminoadipate 6-semialdehyde  (cytosol)
   Genes: STA7437_RS05835

Genes: STA7437_RS04360, STA7437_RS14600, STA7437_RS02175, STA7437_RS05835